1285585.0 (lanl/friendlyNets): Terpenoid backbone biosynthesis
Organism: Megasphaera sp. BL7
13 reactions and 7 genes.
The model file names no subsystems; reactions are grouped by the subsystem or pathway that their identifiers have in BiGG, VMH, KEGG or MetaCyc, so a group may be only a fragment of its pathway.

- 2-C-methyl-D-erythritol4-phosphate + NADP <-> 1-deoxy-D-xylulose5-phosphate + NADPH + H+ in the cytosol. 1-Deoxy-D-xylulose-5-phosphate isomeroreductase (EC 1.1.1.267), encoded by EPP15524.1.
- CTP + 2-C-methyl-D-erythritol4-phosphate -> PPi + 4--cytidine5-diphospho-2-C-methyl-D-erythritol in the cytosol. CTP: 2-C-Methyl-D-erythritol 4-phosphate cytidylyltransferase (EC 2.7.7.60), encoded by EPP15945.1.
- 4--cytidine5-diphospho-2-C-methyl-D-erythritol + ATP -> ADP + H+ + 2-phospho-4--cytidine5-diphospho-2-C-methyl-D-erythritol in the cytosol. ATP:4-(Cytidine 5'-diphospho)-2-C-methyl-D-erythritol 2-phosphotransferase (EC 2.7.1.148), encoded by EPP16559.1.
- 2-phospho-4--cytidine5-diphospho-2-C-methyl-D-erythritol <-> 2-C-methyl-D-erythritol2-4-cyclodiphosphate + CMP in the cytosol. 2-Phospho-4-(cytidine 5'-diphospho)-2-C-methyl-D-erythritol CMP-lyase (cyclizing) (EC 4.6.1.12), encoded by EPP15945.1.
- 2 H+ + 2-C-methyl-D-erythritol2-4-cyclodiphosphate + 2 Reducedferredoxin -> H2O + 1-Hydroxy-2-methyl-2-butenyl 4-diphosphate + 2 Oxidizedferredoxin in the cytosol. (E)-4-hydroxy-3-methylbut-2-en-1-yl-diphosphate:oxidized ferredoxinoxidoreductase (hydrating) (EC 1.17.7.1), no gene assigned.
- 1-Hydroxy-2-methyl-2-butenyl 4-diphosphate + NADH + H+ -> DMAPP + H2O + NAD in the cytosol. 1-hydroxy-2-methyl-2-(E)-butenyl 4-diphosphate reductase (dmpp) (EC 1.17.1.2), encoded by EPP17423.1.
- Isopentenyldiphosphate + DMAPP -> PPi + H+ + Geranyldiphosphate in the cytosol. Dimethylallyl-diphosphate:isopentenyl-diphosphate (EC 2.5.1.1), no gene assigned.
- Geranyldiphosphate + Isopentenyldiphosphate -> PPi + H+ + Farnesyldiphosphate in the cytosol. Geranyl-diphosphate:isopentenyl-diphosphate geranyltrans-transferase (EC 2.5.1.10), encoded by EPP17077.1.
- 4 Isopentenyldiphosphate + Farnesyldiphosphate -> 4 PPi + 4 H+ + all-trans-Heptaprenyl diphosphate in the cytosol. (2E,6E)-farnesyl-diphosphate:isopentenyl-diphosphate farnesyltranstransferase (adding 4 isopentenyl units) (EC 2.5.1.30), encoded by EPP17286.1 or EPP17604.1.
- NADPH + H+ + 1-Hydroxy-2-methyl-2-butenyl 4-diphosphate -> H2O + NADP + Isopentenyldiphosphate in the cytosol. isopentenyl-diphosphate:NAD(P)+ oxidoreductase (EC 1.17.1.2), encoded by EPP17423.1.
- 7 Isopentenyldiphosphate + trans,trans,cis-Geranylgeranyl diphosphate -> 7 PPi + 7 H+ + Bactoprenyl diphosphate in the cytosol. (2E,6E)-farnesyl-diphosphate:isopentenyl-diphosphate cistransferase (adding 8 isopentenyl units) (EC 2.5.1.31), no gene assigned.
- Protein C-terminal S-farnesyl-L-cysteine methyl ester + S-Adenosyl-homocysteine -> Protein C-terminal S-farnesyl-L-cysteine + S-Adenosyl-L-methionine in the cytosol. S-Adenosyl-L-methionine:protein-C-terminal-S-farnesyl-L-cysteine O-methyltransferase (EC 2.1.1.100), no gene assigned.
- H+ + Methanol + Protein C-terminal S-farnesyl-L-cysteine -> H2O + Protein C-terminal S-farnesyl-L-cysteine methyl ester in the cytosol. prenylcycteine methylesterase (EC 3.1.1.-), no gene assigned.